D-Glutamine and D-glutamate metabolism in Klebsiella oxytoca (strain ATCC 8724 / DSM 4798 / JCM 20051 / NBRC 3318 / NRRL B-199 / KCTC 1686)
Subsystem of Path2Models BMID000000141743, a genome-scale metabolic model of Klebsiella oxytoca (strain ATCC 8724 / DSM 4798 / JCM 20051 / NBRC 3318 / NRRL B-199 / KCTC 1686). It holds 7 reactions and 24 genes.
The model assigns no subsystems; reactions are grouped by the KEGG pathway of their KEGG reaction, so a group may be only a fragment of its pathway. Arrows are two-way because the pipeline did not curate directions.

1. L-Glutamine amidohydrolase (MNXR32746_i), EC 1.4.1.13, 1.4.7.1, 3.5.1.2, 3.5.1.38, 4.3.3.6, 6.3.5.4, 6.3.5.5
   H2O + L-glutamine zwitterion <-> NH4(+) + L-glutamate  (intracellular)
   Genes: KOX_14645 or KOX_21250 or KOX_06895 or MetaCyc_GH6O_781_MONOMER or MetaCyc_GH6O_782_MONOMER or MetaCyc_GH6O_1362_MONOMER or MetaCyc_GH6O_2174_MONOMER or MetaCyc_GH6O_2175_MONOMER or MetaCyc_GH6O_2924_MONOMER or MetaCyc_GH6O_2986_MONOMER or MetaCyc_GH6O_4312_MONOMER

2. L-glutamate:NAD+ oxidoreductase (deaminating) (MNXR32818_i), EC 1.4.1.2, 1.4.1.3, 1.4.1.4
   H2O + NAD(+) + L-glutamate <-> H(+) + NADH(2-) + NH4(+) + 2-oxoglutarate  (intracellular)
   Genes: KOX_19525 or KOX_18085 or KOX_03860 or KOX_03865 or KOX_16095 or KOX_16370 or MetaCyc_GH6O_3681_MONOMER

3. L-Glutamate:NADP+ oxidoreductase (deaminating) (MNXR33333_i), EC 1.4.1.13, 1.4.1.2, 1.4.1.3, 1.4.1.4
   H2O + NADP(+) + L-glutamate <-> H(+) + NH4(+) + 2-oxoglutarate + NADPH  (intracellular)
   Genes: KOX_19525 or KOX_18085 or KOX_03860 or KOX_03865 or KOX_16095 or KOX_16370 or MetaCyc_GH6O_781_MONOMER or MetaCyc_GH6O_782_MONOMER or MetaCyc_GH6O_3681_MONOMER

4. D-Glutamine amidohydrolase (MNXR6613_i), EC 3.5.1.2, 3.5.1.35, 3.5.1.38
   NH4(+) + D-glutamate <-> D-glutamine + H2O  (intracellular)
   Genes: KOX_14645 or KOX_21250

5. glutamate racemase (MNXR31606_i), EC 5.1.1.3
   L-glutamate <-> D-glutamate  (intracellular)
   Genes: KOX_07425 or MetaCyc_GH6O_1496_MONOMER

6. UDP-N-acetylmuramoyl-L-alanine:D-glutamate ligase(ADP-forming) (MNXR5205_i), EC 6.3.2.9
   H(+) + ADP + phosphate + UDP-N-acetylmuramoyl-L-alanyl-D-glutamate(4-) <-> UDP-N-acetylmuramoyl-L-alaninate(3-) + ATP + D-glutamate  (intracellular)
   Genes: KOX_10915 or MetaCyc_GH6O_2226_MONOMER

7. UDP-N-acetylmuramate:L-alanine ligase (ADP-forming) (MNXR55986_i), EC 6.3.2.8
   H(+) + UDP-N-acetylmuramoyl-L-alaninate(3-) + ADP + phosphate <-> ATP + L-alanine zwitterion + UDP-N-acetyl-alpha-D-muramate  (intracellular)
   Genes: KOX_10930 or MetaCyc_GH6O_2229_MONOMER

Genes: KOX_19525, KOX_18085, KOX_03860, KOX_03865, KOX_16095, KOX_16370, MetaCyc_GH6O_3681_MONOMER, MetaCyc_GH6O_781_MONOMER, MetaCyc_GH6O_782_MONOMER, KOX_14645, KOX_21250, KOX_06895, MetaCyc_GH6O_1362_MONOMER, MetaCyc_GH6O_2174_MONOMER, MetaCyc_GH6O_2175_MONOMER, MetaCyc_GH6O_2924_MONOMER, MetaCyc_GH6O_2986_MONOMER, MetaCyc_GH6O_4312_MONOMER, KOX_10930, MetaCyc_GH6O_2229_MONOMER, KOX_10915, MetaCyc_GH6O_2226_MONOMER, KOX_07425, MetaCyc_GH6O_1496_MONOMER